cis-vaccenate biosynthesis in Physcomitrium patens
Subsystem of Physcomitrella_patens_SEED_model (dengxiao01/model_contorl), a genome-scale metabolic model of Physcomitrium patens. It holds 3 reactions and 16 genes.
The model file names no subsystems; reactions are grouped by the subsystem or pathway that their identifiers have in BiGG, VMH, KEGG or MetaCyc, so a group may be only a fragment of its pathway.

1. RXN-9555 (rxn28487_d0), EC 3.1.2.14
   H2O + Cis-vaccenoyl-ACPs <=> H+ + ACP + (11Z)-octadec-11-enoate  (stroma_0)
   Genes: Phpat.025G024600.1 or Phpat.021G054000.1 or Phpat.025G050000.1 or Phpat.019G070200.1 or Phpat.018G051500.1 or Phpat.017G021500.1 or Phpat.022G042000.1 or Phpat.017G093600.1 or Phpat.014G053900.1 or Phpat.006G017300.1 or Phpat.016G095900.1

2. FabF_d0 (rxn17469_d0), EC 2.3.1.179
   CO2 + ACP + 3-oxo-cis-vaccenoyl-ACPs => Malonyl-acyl-carrierprotein- + O-(S-9Z-hexadecenoylpantetheine-4'-phosphoryl)-L-serine residue  (stroma_0)
   Genes: Phpat.004G076900.1 or Phpat.013G031600.1 or Phpat.012G024700.1

3. 1.3.1.9-RXN (rxn37651_d0)
   NAD + Cis-vaccenoyl-ACPs <=> NADH + H+ + a ( 2-trans-11-cis)-octadeca-2,11-dienoyl-[acyl-carrier protein]  (stroma_0)
   Genes: Phpat.009G045600.1 or Phpat.015G046200.1

Genes: Phpat.004G076900.1, Phpat.013G031600.1, Phpat.012G024700.1, Phpat.025G024600.1, Phpat.021G054000.1, Phpat.025G050000.1, Phpat.019G070200.1, Phpat.018G051500.1, Phpat.017G021500.1, Phpat.022G042000.1, Phpat.017G093600.1, Phpat.014G053900.1, Phpat.006G017300.1, Phpat.016G095900.1, Phpat.009G045600.1, Phpat.015G046200.1